Nitrotoluene degradation - Halomonas sp. DN3
KEGG pathway hadn00633
Organism: Halomonas sp. DN3 (Prokaryotes > Bacteria > other Gammaproteobacteria > Halomonas)
Projected from a reference pathway through KEGG orthologs, so not all of it need apply to this organism.
Only part of this genome's gene assignments is listed here.
Class: Metabolism > Xenobiotics biodegradation and metabolism

Reactions:
2,4-Diamino-6-nitrotoluene <=> 2,4-Diamino-6-hydroxylaminotoluene (R08034, EC 1.12.99.6). Catalysed by hydrogenase small subunit: NKF27_13085.
